D-Glutamine and D-glutamate metabolism in Gardnerella vaginalis ATCC 14018 = JCM 11026
Subsystem of 585528.6 (emmamglass/bacterialvaginosis_interactions), a genome-scale metabolic model of Gardnerella vaginalis ATCC 14018 = JCM 11026. It holds 3 reactions and 4 genes.
The model file names no subsystems; reactions are grouped by the subsystem or pathway that their identifiers have in BiGG, VMH, KEGG or MetaCyc, so a group may be only a fragment of its pathway.
Identifiers like gvg:HMPREF0421_20475 are KEGG genes, often of other species, which seem to stand in for this genome's matching genes.

reaction | equation | compartment | EC | gene rule | PMID
UDP-N-acetylmuramate:L-alanine ligase (ADP-forming) | L-Alanine + UDP-MurNAc + ATP -> UDP-N-acetylmuramoyl-L-alanine + ADP + Phosphate + H+ | cytosol | 6.3.2.8 | gvg:HMPREF0421_20475 | -
UDP-N-acetylmuramoyl-L-alanine:D-glutamate ligase(ADP-forming) | UDP-N-acetylmuramoyl-L-alanine + ATP + D-Glutamate -> UDP-N-acetylmuramoyl-L-alanyl-D-glutamate + ADP + Phosphate + H+ | cytosol | 6.3.2.9 | gvg:HMPREF0421_20472 or teh:GKE56_06805 | -
Glutamate Racemase | L-Glutamate <-> D-Glutamate | cytosol | 5.1.1.3 | gvg:HMPREF0421_20490 | -

Genes: gvg:HMPREF0421_20475, gvg:HMPREF0421_20490, gvg:HMPREF0421_20472, teh:GKE56_06805